Path2Models BMID000000140220: Flavonoid biosynthesis
Organism: Chromobacterium violaceum (strain ATCC 12472 / DSM 30191 / JCM 1249 / NBRC 12614 / NCIMB 9131 / NCTC 9757)
3 reactions and 1 gene.
The model assigns no subsystems; reactions are grouped by the KEGG pathway of their KEGG reaction, so a group may be only a fragment of its pathway. Arrows are two-way because the pipeline did not curate directions.

reaction | equation | compartment | EC | gene rule | PMID
cis-3,4-leucopelargonidin:NADP+ 4-oxidoreductase | 2 H(+) + (+)-dihydrokaempferol + NADPH <-> H(+) + cis-3,4-leucopelargonidin + NADP(+) | intracellular | 1.1.1.219 | MetaCyc_GHUD_701_MONOMER | -
leucodelphinidin:NADP+ 4-oxidoreductase | 2 H(+) + (+)-dihydromyricetin + NADPH <-> H(+) + (2R,3S,4S)-leucodelphinidin + NADP(+) | intracellular | 1.1.1.219 | MetaCyc_GHUD_701_MONOMER | -
leucocyanidin:NADP+ 4-oxidoreductase | H(+) + (2R,3S,4S)-leucocyanidin + NADP(+) <-> 2 H(+) + NADPH + (+)-taxifolin | intracellular | 1.1.1.219 | MetaCyc_GHUD_701_MONOMER | -